Arginine and proline metabolism in Salmonella enterica subsp enterica serovar Agona str 14 E 05
Subsystem of AGORA2 Salmonella enterica subsp enterica serovar Agona str 14 E 05, a genome-scale metabolic model of Salmonella enterica subsp enterica serovar Agona str 14 E 05, version 2.01. It holds 44 reactions and 67 genes.

1. 1-Pyrroline-4-hydroxy-2-carboxylate aminohydrolase (decyclizing) (1P4H2CBXLAH), EC 3.5.4.22
   1-Pyrroline-4-hydroxy-2-carboxylate + H2O + H+ <=> 2,5-Dioxopentanoate + Ammonium  (cytosol)
   Genes: SA14_RS20790
   MetaNetX MNXR93752

2. 5-deoxyadenosine nuclosidase (5DOAN)
   5-Deoxyadenosine + H2O => 5-deoxyribose + Adenine  (cytosol)

3. acetylornithine transaminase (ACOTA), EC 2.6.1.11
   N(2)-acetyl-L-ornithine + 2-Oxoglutarate <=> 2-acetamido-5-oxopentanoate + L-glutamate  (cytosol)
   Genes: 1265659.3.4085_7.peg
   MetaNetX MNXR30610

4. glutamate 5-kinase (GLU5K), EC 2.7.2.11
   ATP + L-glutamate => ADP + L-Glutamate 5-phosphate  (cytosol)
   Genes: 1265659.3.4290.peg
   MetaNetX MNXR32778

5. Glutamate-5-semialdehyde dehydrogenase, reversible (G5SDr), EC 1.2.1.41
   L-Glutamate 5-phosphate + H+ + NADPH <=> L-Glutamate 5-semialdehyde + NADP+ + phosphate  (cytosol)
   Genes: SA14_RS26105
   MetaNetX MNXR2454

6. ornithine transacetylase (ORNTAC), EC 2.3.1.35
   N(2)-acetyl-L-ornithine + L-glutamate <=> N-acetyl-L-glutamate(2-) + Ornithine  (cytosol)
   Genes: 1265659.3.4086.peg
   MetaNetX MNXR32051

7. acetylglutamate kinase (ACGK), EC 2.7.2.8
   N-acetyl-L-glutamate(2-) + ATP => N-acetyl-L-gamma-glutamyl phosphate(3-) + ADP  (cytosol)
   Genes: (SA14_RS25195 or WP_001068660.1) or (SA14_RS25195 or WP_001068660.1)
   MetaNetX MNXR382

8. L-Arginine:glycine amidinotransferase (ARGAMDTR)
   4-Aminobutanoate + L-arginine <=> 4-Guanidinobutanoate + Ornithine  (cytosol)
   Genes: SA14_RS25225 or WP_000130175.1 or SA14_RS17065 or SA14_RS16005

9. 4-Guanidinobutanoate amidinohydrolase (4GBTAH)
   4-Guanidinobutanoate + H2O <=> 4-Aminobutanoate + Urea  (cytosol)
   Genes: WP_001180680.1 or SA14_RS14415

10. Adenosylmethionine Decarboxylase (ADMDC), EC 4.1.1.50
   S-Adenosyl-L-methionine + H+ => S-Adenosylmethioninamine + CO2  (cytosol)
   Genes: SA14_RS26305
   Rhea 15984; KEGG R00178; MetaNetX MNXR95455

11. allophanate hydrolase (ALPHNH), EC 3.5.1.54
   Allophanate + H2O + 3 H+ => 2 CO2 + 2 Ammonium  (cytosol)
   Genes: SA14_RS08120 and SA14_RS08125
   MetaNetX MNXR81667

12. amidase (AMID), EC 3.5.1.4
   4-Guanidinobutanamide + H2O => 4-Guanidinobutanoate + Ammonium  (cytosol)
   Genes: SA14_RS26035
   MetaNetX MNXR81677

13. amidase (AMID2), EC 3.5.1.4
   H2O + 2-Phenylacetamide => Ammonium + phenylacetate  (cytosol)
   Genes: SA14_RS26035
   MetaNetX MNXR81678

14. amidase (AMID4), EC 3.5.1.4
   Acetamide + H2O => Acetate + Ammonium  (cytosol)
   Genes: SA14_RS26035
   MetaNetX MNXR81680

15. amidase (AMID5), EC 3.5.1.4
   Acrylamide + H2O => acrylate + Ammonium  (cytosol)
   Genes: SA14_RS26035
   MetaNetX MNXR81681

16. Arginine deiminase (ARGDA), EC 3.5.3.6
   L-arginine + H2O => L-citrulline + Ammonium  (cytosol)
   Genes: (WP_000410847.1 or SA14_RS26690) or (WP_000410847.1 or SA14_RS26690)
   MetaNetX MNXR81722

17. arginine decarboxylase (ARGDC), EC 4.1.1.19
   L-arginine + H+ => agmatinium(2+) + CO2  (cytosol)
   Genes: SA14_RS16655 or SA14_RS10125 or (WP_001278580.1 or WP_000978690.1)
   MetaNetX MNXR778

18. agmatinase (AGMT), EC 3.5.3.11
   agmatinium(2+) + H2O => Putrescine + Urea  (cytosol)
   Genes: WP_000105550.1 or SA14_RS10080
   MetaNetX MNXR558

19. Spermidine:putrescine 4-aminobutyltransferase (PSCNABT)
   Putrescine + Spermidine <=> trimethylenediaminium + Homospermidine  (cytosol)
   Genes: WP_000197213.1 or SA14_RS25275

20. Putrescine:putrescine 4-aminobutyltransferase (ammonia-forming) (PTRCABT)
   2 Putrescine <=> Homospermidine + Ammonium  (cytosol)
   Genes: SA14_RS25275 or WP_000197213.1

21. Putrescine Transaminase (PTRCTA), EC 2.6.1.29
   2-Oxoglutarate + Putrescine => 4-Aminobutanal + L-glutamate  (cytosol)
   Genes: SA14_RS13880 or WP_000581214.1
   MetaNetX MNXR32288

22. Arginine racemase (ARGR)
   L-arginine <=> D-arginine  (cytosol)
   Genes: SA14_RS25540 or SA14_RS07485

23. Arginine succinyltransferase (AST), EC 2.3.1.109
   L-arginine + Succinyl-CoA => CoA + H+ + N2-Succinyl-L-arginine  (cytosol)
   Genes: WP_001263885.1 or SA14_RS22230
   MetaNetX MNXR879

24. Succinylarginine dihydrolase (SADH), EC 2.6.1.69
   2 H2O + 2 H+ + N2-Succinyl-L-arginine => CO2 + 2 Ammonium + N2-Succinyl-L-ornithine  (cytosol)
   Genes: (SA14_RS22220 or WP_000123949.1) or (WP_000410847.1 or SA14_RS26690)
   MetaNetX MNXR84149

25. Succinylornithine transaminase (SOTA), EC 2.6.1.81
   2-Oxoglutarate + N2-Succinyl-L-ornithine => L-glutamate + N2-Succinyl-L-glutamate 5-semialdehyde  (cytosol)
   Genes: SA14_RS22235
   MetaNetX MNXR32423

26. Succinylglutamic semialdehyde dehydrogenase (SGSAD), EC 1.2.1.71
   H2O + NAD+ + N2-Succinyl-L-glutamate 5-semialdehyde => 2 H+ + NADH + N2-Succinyl-L-glutamate  (cytosol)
   Genes: SA14_RS22225
   MetaNetX MNXR4831

27. Succinylglutamate desuccinylase (SGDS), EC 3.5.1.96
   H2O + N2-Succinyl-L-glutamate => L-glutamate + Succinate  (cytosol)
   Genes: (SA14_RS22215 or WP_000368450.1) or (WP_000368450.1 or SA14_RS22215)
   MetaNetX MNXR32394

28. Carbamate kinase (CBMKr), EC 2.7.2.2
   ATP + CO2 + Ammonium <=> ADP + Carbamoyl phosphate + 2 H+  (cytosol)
   Genes: SA14_RS26695 or WP_000855343.1 or SA14_RS20225 or WP_000428749.1
   MetaNetX MNXR81878

29. N-acetylornithine carbamoyltransferase (ACOCT), EC 2.1.3.9
   N(2)-acetyl-L-ornithine + Carbamoyl phosphate => N-Acetyl-L-citrulline + phosphate  (cytosol)
   Genes: WP_000098645.1 or SA14_RS10070 or WP_000593034.1 or WP_000087326.1 or SA14_RS17070
   MetaNetX MNXR8742

30. Creatinine iminohydrolase (CRTNIH)
   creatinine + H2O + H+ <=> N-Methylhydantoin + Ammonium  (cytosol)
   Genes: WP_001176284.1 or SA14_RS19035

31. L-Erythro-4-Hydroxyglutamate:2-Oxoglutarate Aminotransferase (EHGLAT), EC 2.6.1.1
   2-Oxoglutarate + erythro-4-hydroxy-L-glutamate(1-) => 4-hydroxy-2-oxoglutarate(2-) + L-glutamate  (cytosol)
   Genes: SA14_RS21750 or WP_000462653.1
   MetaNetX MNXR33771

32. 2-dehydro-3-deoxy-phosphogluconate aldolase (DDPGA), EC 4.1.2.14
   4-hydroxy-2-oxoglutarate(2-) <=> glyoxylate + Pyruvate  (cytosol)
   Genes: (SA14_RS15065 and (SA14_RS12450 or SA14_RS26790 or SA14_RS15065)) or (SA14_RS12450 or SA14_RS26790 or SA14_RS15065)
   MetaNetX MNXR1487

33. gamma-glutamyl-gamma aminobutyric acid dehydrogenase (GGGABADr), EC 1.2.1.-
   gamma-glutamyl-gamma-butyraldehyde + H2O + NADP+ <=> gamma-glutamyl-gamma aminobutyric acid + 2 H+ + NADPH  (cytosol)
   Genes: WP_000799940.1 or WP_001289141.1 or SA14_RS13575
   MetaNetX MNXR2598

34. Gamma-glutamyl-gamma aminobutyric acid dehydrogenase, NAD (GGGABARr), EC 1.2.1.-
   gamma-glutamyl-gamma-butyraldehyde + H2O + NAD+ <=> gamma-glutamyl-gamma aminobutyric acid + 2 H+ + NADH  (cytosol)
   Genes: WP_000799940.1 or SA14_RS13575 or WP_001289141.1
   MetaNetX MNXR85589

35. S-Adenosyl-L-methionine:[myelin-basic-protein]-arginine N-omega methyltransferase (MBPAOMT)
   S-Adenosyl-L-methionine + [Myeline basic protein] L-arginine <=> S-Adenosyl-L-homocysteine + H+ + [Myeline basic protein] N(omega)-methyl-L-arginine  (cytosol)
   Genes: WP_000095952.1

36. methylthioadenosine nucleosidase (MTAN), EC 3.2.2.16
   5-Methylthioadenosine + H2O => 5-Methylthio-D-ribose + Adenine  (cytosol)
   Genes: SA14_RS12220 and SA14_RS12220
   MetaNetX MNXR3638

37. L-ProlineNADP+ 5-oxidoreductase (P5CRyr), EC 1.5.1.2
   NADP+ + L-proline <=> 1-Pyrroline-5-carboxylate + 2 H+ + NADPH  (cytosol)
   Genes: WP_000412193.1 or SA14_RS20930
   MetaNetX MNXR7299

38. L-ProlineNAD+ 5-Oxidoreductase (PRO1x), EC 1.5.1.2, 1.5.99.8
   NAD+ + L-proline => 1-Pyrroline-5-carboxylate + 2 H+ + NADH  (cytosol)
   Genes: WP_000412193.1 or SA14_RS20930
   Rhea 14108; KEGG R01248; MetaNetX MNXR102303

39. Proline Dehydrogenase (PROD2), EC 1.5.-.-, 1.5.99.8
   FAD + L-proline => 1-Pyrroline-5-carboxylate + FADH2 + H+  (cytosol)
   Genes: SA14_RS22085
   KEGG R10507; MetaNetX MNXR103187

40. Proline dehydrogenase (trans-4-Hydroxy-L-proline) (PROD3), EC 1.5.99.8
   trans-4-hydroxy-L-proline + FAD <=> L-1-Pyrroline-3-hydroxy-5-carboxylate + FADH2 + H+  (cytosol)
   Genes: SA14_RS22085
   MetaNetX MNXR85051

41. Glutathionylspermidine amidase (GSPMDA), EC 3.5.1.78
   Glutathionylspermidine + H2O => Reduced glutathione + Spermidine  (cytosol)
   Genes: SA14_RS10365
   MetaNetX MNXR2822

42. Glutathionylspermidine synthetase (GSPMDS), EC 6.3.1.8
   ATP + Reduced glutathione + Spermidine => ADP + Glutathionylspermidine + H+ + phosphate  (cytosol)
   Genes: SA14_RS10365 or WP_000442833.1
   MetaNetX MNXR2823

43. Spermidine acetyltransferase (SPMDAT1), EC 2.3.1.57
   Acetyl-CoA + Spermidine => N(1)-acetylspermidinium(2+) + CoA + H+  (cytosol)
   Genes: WP_000199997.1 or SA14_RS20090
   MetaNetX MNXR104491

44. Spermidine acetyltransferase (N8) (SPMDAT2), EC 2.3.1.57, 2.6.1.29
   Acetyl-CoA + Spermidine => CoA + H+ + N(8)-acetylspermidinium(2+)  (cytosol)
   Genes: WP_000199997.1 or SA14_RS20090
   MetaNetX MNXR104492

Genes: SA14_RS20790, WP_001180680.1, SA14_RS14415, SA14_RS25195, WP_001068660.1, WP_000098645.1, SA14_RS10070, WP_000593034.1, WP_000087326.1, SA14_RS17070, 1265659.3.4085_7.peg, SA14_RS26305, WP_000105550.1, SA14_RS10080, SA14_RS08120, SA14_RS08125, SA14_RS26035, SA14_RS25225, WP_000130175.1, SA14_RS17065, SA14_RS16005, WP_000410847.1, SA14_RS26690, SA14_RS16655, SA14_RS10125, WP_001278580.1, WP_000978690.1, SA14_RS25540, SA14_RS07485, WP_001263885.1, SA14_RS22230, SA14_RS26695, WP_000855343.1, SA14_RS20225, WP_000428749.1, WP_001176284.1, SA14_RS19035, SA14_RS15065, SA14_RS12450, SA14_RS26790, SA14_RS21750, WP_000462653.1, SA14_RS26105, WP_000799940.1, WP_001289141.1, SA14_RS13575, 1265659.3.4290.peg, SA14_RS10365, WP_000442833.1, WP_000095952.1, SA14_RS12220, 1265659.3.4086.peg, WP_000412193.1, SA14_RS20930, SA14_RS22085, WP_000197213.1, SA14_RS25275, SA14_RS13880, WP_000581214.1, SA14_RS22220, WP_000123949.1, SA14_RS22215, WP_000368450.1, SA14_RS22225, SA14_RS22235, WP_000199997.1, SA14_RS20090